# Pyruvate metabolism - Arthrobacter sp. QXT-31
KEGG pathway arq00620
Organism: Arthrobacter sp. QXT-31 (Prokaryotes > Bacteria > Actinomycetota > Arthrobacter)
Genes are placed on KEGG's reference pathway by orthology. The organism may not use every step.
Class: Metabolism > Carbohydrate metabolism

Pyruvate oxidation, pyruvate => acetyl-CoA (module M00307, complete in this genome):
(1) Pyruvate + Thiamin diphosphate => 2-(alpha-Hydroxyethyl)thiamine diphosphate. Pyruvate + Thiamin diphosphate <=> 2-(alpha-Hydroxyethyl)thiamine diphosphate + CO2 (R00014, EC 1.2.4.1). Catalysed by pyruvate dehydrogenase E1 component: BWQ92_19575.
(2) 2-(alpha-Hydroxyethyl)thiamine diphosphate + Enzyme N6-(lipoyl)lysine <=> [Dihydrolipoyllysine-residue acetyltransferase] S-acetyldihydrolipoyllysine + Thiamin diphosphate (R03270, EC 1.2.4.1). Catalysed by pyruvate dehydrogenase E1 component: BWQ92_19575.
(3) [Dihydrolipoyllysine-residue acetyltransferase] S-acetyldihydrolipoyllysine <=> Acetyl-CoA + Enzyme N6-(dihydrolipoyl)lysine. Acetyl-CoA + Enzyme N6-(dihydrolipoyl)lysine <=> CoA + [Dihydrolipoyllysine-residue acetyltransferase] S-acetyldihydrolipoyllysine (R02569, EC 2.3.1.12). Catalysed by pyruvate dehydrogenase E2 component (dihydrolipoyllysine-residue acetyltransferase): BWQ92_01925.
  Alternative to steps 1-3: Pyruvate => Acetyl-CoA. Pyruvate + CoA + NAD+ <=> Acetyl-CoA + CO2 + NADH + H+ (R00209, EC 1.2.1.104). Catalysed by pyruvate dehydrogenase E1 component: BWQ92_19575; dihydrolipoyl dehydrogenase: BWQ92_01920, BWQ92_00945; pyruvate dehydrogenase E2 component (dihydrolipoyllysine-residue acetyltransferase): BWQ92_01925.
(4) Enzyme N6-(dihydrolipoyl)lysine <=> Enzyme N6-(lipoyl)lysine. Enzyme N6-(dihydrolipoyl)lysine + NAD+ <=> Enzyme N6-(lipoyl)lysine + NADH + H+ (R07618, EC 1.8.1.4). Catalysed by dihydrolipoyl dehydrogenase: BWQ92_01920, BWQ92_00945.

Phosphate acetyltransferase-acetate kinase pathway, acetyl-CoA => acetate (module M00579, complete in this genome):
(1) Acetyl-CoA <=> Acetyl phosphate. Acetyl-CoA + Orthophosphate <=> CoA + Acetyl phosphate (R00230, EC 2.3.1.8). Catalysed by phosphate acetyltransferase: BWQ92_14660.
(2) Acetyl phosphate <=> Acetate. ATP + Acetate <=> ADP + Acetyl phosphate (R00315, EC 2.7.2.1). Catalysed by acetate kinase: BWQ92_14665.

Further reactions:
  Phosphoenolpyruvate => Oxaloacetate. Orthophosphate + Oxaloacetate <=> H2O + Phosphoenolpyruvate + CO2 (R00345, EC 4.1.1.31). Catalysed by phosphoenolpyruvate carboxylase: BWQ92_07170.
  Phosphoenolpyruvate => Pyruvate. ATP + Pyruvate <=> ADP + Phosphoenolpyruvate (R00200, EC 2.7.1.40). Catalysed by pyruvate kinase: BWQ92_01455.
  Acetyl phosphate => Acetate. Acetyl phosphate + H2O <=> Acetate + Orthophosphate (R00317, EC 3.6.1.7). Catalysed by acylphosphatase: BWQ92_05520.
  Acetate <=> Acetyl adenylate. ATP + Acetate <=> Diphosphate + Acetyl adenylate (R00316, EC 6.2.1.1). Catalysed by acetyl-CoA synthetase: BWQ92_07605, BWQ92_07755, BWQ92_14115.
  Acetyl adenylate <=> Acetyl-CoA. Acetyl adenylate + CoA <=> AMP + Acetyl-CoA (R00236, EC 6.2.1.1). Catalysed by acetyl-CoA synthetase: BWQ92_07605, BWQ92_07755, BWQ92_14115.
  Acetyl-CoA => Acetoacetyl-CoA. 2 Acetyl-CoA <=> CoA + Acetoacetyl-CoA (R00238, EC 2.3.1.9). Catalysed by acetyl-CoA C-acetyltransferase: BWQ92_21230, BWQ92_21735, BWQ92_16465, BWQ92_04000.
  Acetyl-CoA => (S)-Malate. (S)-Malate + CoA <=> Acetyl-CoA + H2O + Glyoxylate (R00472, EC 2.3.3.9). Catalysed by malate synthase: BWQ92_07310, BWQ92_13865.
  (S)-Malate <=> Pyruvate. (S)-Malate + NAD+ <=> Pyruvate + CO2 + NADH + H+ (R00214, EC 1.1.1.38). Catalysed by malate dehydrogenase (oxaloacetate-decarboxylating): BWQ92_11180, BWQ92_13870.
  Pyruvate => Oxaloacetate. ATP + Pyruvate + HCO3- <=> ADP + Orthophosphate + Oxaloacetate (R00344, EC 6.4.1.1). Catalysed by pyruvate carboxylase: BWQ92_02275.
  Pyruvate => Acetate. Pyruvate + Ubiquinone + H2O <=> Acetate + Ubiquinol + CO2 (R03145, EC 1.2.5.1). Catalysed by pyruvate dehydrogenase (quinone): BWQ92_07290, BWQ92_08955.
  Acetyl-CoA => Malonyl-CoA. ATP + Acetyl-CoA + HCO3- <=> ADP + Orthophosphate + Malonyl-CoA (R00742, EC 6.4.1.2). Catalysed by acetyl-CoA/propionyl-CoA/long-chain acyl-CoA carboxylase, biotin carboxylase, biotin carboxyl carrier protein: BWQ92_03525, BWQ92_13520.
  Acetyl-CoA <=> Acetate. Acetyl-CoA + Propanoate <=> Acetate + Propanoyl-CoA (R00928, EC 2.8.3.1). Catalysed by propionate CoA-transferase: BWQ92_10095.
  Acetyl-CoA => alpha-Isopropylmalate. alpha-Isopropylmalate + CoA <=> Acetyl-CoA + 3-Methyl-2-oxobutanoic acid + H2O (R01213, EC 2.3.3.13). Catalysed by 2-isopropylmalate synthase: BWQ92_20755.
  Phosphoenolpyruvate => Pyruvate. Nucleoside triphosphate + Pyruvate <=> NDP + Phosphoenolpyruvate (R02320, EC 2.7.1.40). Catalysed by pyruvate kinase: BWQ92_01455.
  Oxaloacetate <=> Phosphoenolpyruvate. GTP + Oxaloacetate <=> GDP + Phosphoenolpyruvate + CO2 (R00431, EC 4.1.1.32). Catalysed by phosphoenolpyruvate carboxykinase (GTP): BWQ92_06960.
  Oxaloacetate <=> Phosphoenolpyruvate. ITP + Oxaloacetate <=> IDP + Phosphoenolpyruvate + CO2 (R00726, EC 4.1.1.32). Catalysed by phosphoenolpyruvate carboxykinase (GTP): BWQ92_06960.
  (S)-Malate <=> Fumarate. (S)-Malate <=> Fumarate + H2O (R01082, EC 4.2.1.2). Catalysed by fumarate hydratase, class II: aspA (BWQ92_03900).
  (S)-Malate <=> Oxaloacetate. (S)-Malate + FAD <=> Oxaloacetate + FADH2 (R01257, EC 1.1.5.4). Catalysed by malate dehydrogenase (quinone): BWQ92_18760.
  (S)-Lactate => Pyruvate. (S)-Lactate + 2 Ferricytochrome c <=> Pyruvate + 2 Ferrocytochrome c + 2 H+ (R00196, EC 1.1.2.3). Catalysed by L-lactate dehydrogenase (cytochrome): BWQ92_14265.
  Ethanol <=> Acetaldehyde. Ethanol + NADP+ <=> Acetaldehyde + NADPH + H+ (R00746, EC 1.1.1.2). Catalysed by alcohol dehydrogenase (NADP+): BWQ92_18345, BWQ92_14925.
  Acetaldehyde <=> Acetate. Acetaldehyde + NADP+ + H2O <=> Acetate + NADPH + H+ (R00711, EC 1.2.1.-). Catalysed by aldehyde dehydrogenase: BWQ92_15980.
  Ethanol <=> Acetaldehyde. Ethanol + NAD+ <=> Acetaldehyde + NADH + H+ (R00754, EC 1.1.1.1). Catalysed by S-(hydroxymethyl)glutathione dehydrogenase / alcohol dehydrogenase: BWQ92_22770; alcohol dehydrogenase, propanol-preferring: BWQ92_15985.
  (R)-S-Lactoylglutathione => (R)-Lactate. (R)-S-Lactoylglutathione + H2O <=> Glutathione + (R)-Lactate (R01736, EC 3.1.2.6). Catalysed by hydroxyacylglutathione hydrolase: BWQ92_00585, BWQ92_11240.

Modules complete in this genome:
  Phosphate acetyltransferase-acetate kinase pathway, acetyl-CoA => acetate (M00579)
  Pyruvate oxidation, pyruvate => acetyl-CoA (M00307)
